Glutamate metabolism in an organism or community that the file does not name
Subsystem of draft (petemeng/metagenomics-best-practices), a genome-scale metabolic model of an organism or community that the file does not name. It holds 4 reactions and 2 genes.
The model file names no subsystems; reactions are grouped by the subsystem or pathway that their identifiers have in BiGG, VMH, KEGG or MetaCyc, so a group may be only a fragment of its pathway.

- N-Acetyl-D-glucosamine 1-phosphate + H+ + UTP <-> Diphosphate + UDP-N-acetyl-D-galactosamine in the cytosol. UDP N acetylglucosamine diphosphorylase (EC 2.7.7.23), no gene assigned.
- ATP + L-Glutamate + Ammonium -> ADP + L-Glutamine + H+ + Phosphate in the cytosol. Glutamine synthetase (EC 6.3.1.2), encoded by TRUNC_070__k141_21924_54.
- 2-Oxoglutarate + L-Glutamine + H+ + NADH -> 2 L-Glutamate + NAD+ in the cytosol. Glutamate synthase  NADH2 (EC 1.4.1.14), encoded by TRUNC_070__k141_16170_38.
- 2-Oxoglutarate + L-Glutamine + H+ + NADPH -> 2 L-Glutamate + NADP+ in the cytosol. Glutamate synthase (NADPH) (EC 1.4.1.13), encoded by TRUNC_070__k141_16170_38.